AGORA2 Pseudomonas fluorescens SBW25: Purine catabolism
Organism: Pseudomonas fluorescens SBW25
13 reactions and 14 genes.
Reactions are grouped by the subsystem they have in other AGORA2 strains.

reaction | equation | compartment | EC | gene rule | PMID
5aizc decarboxylase | 5-amino-1-(5-phospho-D-ribosyl)imidazole-4-carboxylate + H+ → 5-amino-1-(5-phospho-D-ribosyl)imidazole + CO2 | cytoplasm | 4.1.1.21 | (PFLU_RS29800 and PFLU_RS29805) or PFLU_RS29800 or PFLU_RS29805 | -
Adenosine Deaminase | Adenosine + H2O + H+ → Inosine + Ammonium | cytoplasm | 3.5.4.4 | PFLU_RS03285 | -
Purine-Nucleoside Phosphorylase (Inosine) | Inosine + phosphate ⇌ Hypoxanthine + alpha-D-Ribose 1-phosphate | cytoplasm | 2.4.2.1, 2.4.2.15 | PFLU_RS28715 | -
Purine-Nucleoside Phosphorylase (Deoxyinosine) | Deoxyinosine + phosphate ⇌ 2-Deoxy-D-ribose 1-phosphate + Hypoxanthine | cytoplasm | 2.4.2.1, 2.4.2.4 | PFLU_RS28715 | -
Purine-Nucleoside Phosphorylase (Deoxyadenosine) | 2-deoxyadenosine + phosphate ⇌ 2-Deoxy-D-ribose 1-phosphate + Adenine | cytoplasm | 2.4.2.1 | PFLU_RS28715 | -
Purine-Nucleoside Phosphorylase (Deoxyguanosine) | Deoxyguanosine + phosphate ⇌ 2-Deoxy-D-ribose 1-phosphate + Guanine | cytoplasm | 2.4.2.1, 2.4.2.4 | PFLU_RS28715 | -
Guanine Deaminase | Guanine + H2O + H+ → Ammonium + Xanthine | cytoplasm | 3.5.4.3 | PFLU_RS03295 or PFLU_RS22515 | -
xanthine phosphoribosyltransferase | 5-Phospho-alpha-D-ribose 1-diphosphate + Xanthine → Diphosphate + Xanthosine 5-phosphate | cytoplasm | 2.4.2.22, 2.4.2.8 | PFLU_RS04490 or PFLU_RS29350 | -
Xanthine:NAD+ Oxidoreductase | H2O + NAD+ + Xanthine → H+ + NADH + Urate | cytoplasm | 1.17.1.4 | PFLU_RS26285 or (PFLU_RS22505 and PFLU_RS22500 and PFLU_RS22500) | -
Purine-Nucleoside Phosphorylase (Guanosine) | Guanosine + phosphate ⇌ Guanine + alpha-D-Ribose 1-phosphate | cytoplasm | 2.4.2.1, 2.4.2.15 | PFLU_RS28715 | -
adenosine hydrolase | Adenosine + H2O → Adenine + D-ribose | cytoplasm | 3.2.2.8 | PFLU_RS20350 | -
Allantoate amidinohydrolase | allantoate + H2O ⇌ (-)-Ureidoglycolate + Urea | cytoplasm | 3.5.3.4 | PFLU_RS21395 | -
5-Nucleotidase (IMP) | H2O + IMP → Inosine + phosphate | cytoplasm | 3.1.3.5, 3.1.3.99 | PFLU_RS08400 | -

Genes: PFLU_RS29800, PFLU_RS29805, PFLU_RS03285, PFLU_RS20350, PFLU_RS21395, PFLU_RS03295, PFLU_RS22515, PFLU_RS08400, PFLU_RS28715, PFLU_RS04490, PFLU_RS29350, PFLU_RS26285, PFLU_RS22505, PFLU_RS22500